Cardiolipin Biosynthesis CL(16:1(9Z)/18:1(11Z)/22:5(7Z,10Z,13Z,16Z,19Z)/22:5(4Z,7Z,10Z,13Z,16Z)) (SMP0077878, PW078894)

Organism: Bos taurus
Category: Metabolic

Summary:
Cardiolipin (CL) is an important component of the inner mitochondrial membrane where it constitutes about 20% of the total lipid composition. It is essential for the optimal function of numerous enzymes that are involved in mitochondrial energy metabolism. (Wikipedia) Cardiolipin biosynthesis occurs mainly in the mitochondria, but there also exists an alternative synthesis route for CDP-diacylglycerol that takes place in the endoplasmic reticulum. This second route may supplement this pathway. All membrane-localized enzymes are coloured dark green in the image. First, dihydroxyacetone phosphate (or glycerone phosphate) from glycolysis is used by the cytosolic enzyme glycerol-3-phosphate dehydrogenase [NAD(+)] to synthesize sn-glycerol 3-phosphate. Second, the mitochondrial outer membrane enzyme glycerol-3-phosphate acyltransferase esterifies an acyl-group to the sn-1 position of sn-glycerol 3-phosphate to form 1-acyl-sn-glycerol 3-phosphate (lysophosphatidic acid or LPA). Third, the enzyme 1-acyl-sn-glycerol-3-phosphate acyltransferase converts LPA into phosphatidic acid (PA or 1,2-diacyl-sn-glycerol 3-phosphate) by esterifying an acyl-group to the sn-2 position of the glycerol backbone. PA is then transferred to the inner mitochondrial membrane to continue cardiolipin synthesis. Fourth, magnesium-dependent phosphatidate cytidylyltransferase catalyzes the conversion of PA into CDP-diacylglycerol. Fifth, CDP-diacylglycerol--glycerol-3-phosphate 3-phosphatidyltransferase synthesizes phosphatidylglycerophosphate (PGP). Sixth, phosphatidylglycerophosphatase and protein-tyrosine phosphatase dephosphorylates PGP to form phosphatidylglycerol (PG). Last, cardiolipin synthase catalyzes the synthesis of cardiolipin by transferring a phosphatidyl group from a second CDP-diacylglycerol to PG. It requires a divalent metal cation cofactor.

Proteins:
Glycerol-3-phosphate dehydrogenase [NAD(+)], cytoplasmic (GPD1, Q5EA88); Phosphatidate cytidylyltransferase 2 (CDS2, A0JNC1); Dihydroxyacetone phosphate acyltransferase (GNPAT, A4IF87); CDP-diacylglycerol--glycerol-3-phosphate 3-phosphatidyltransferase, mitochondrial (PGS1, Q2KJ28); CRLS1 protein (CRLS1, A5PJS7); Protein tyrosine phosphatase, mitochondrial 1 (PTPMT1, Q2NKZ7); 1-acyl-sn-glycerol-3-phosphate acyltransferase delta (AGPAT4, Q5E9R2)

Metabolites:
CDP-DG(16:1(9Z)/18:1(11Z)); CDP-DG(22:5(7Z,10Z,13Z,16Z,19Z)/22:5(4Z,7Z,10Z,13Z,16Z)); CL(16:1(9Z)/18:1(11Z)/22:5(7Z,10Z,13Z,16Z,19Z)/22:5(4Z,7Z,10Z,13Z,16Z)); Coenzyme A; Cytidine monophosphate; Cytidine triphosphate; Dihydroxyacetone phosphate; Glycerol 3-phosphate; Hydrogen Ion; LPA(16:1(9Z)/0:0); NAD; NADH; PA(16:1(9Z)/18:1(11Z)); PG(16:1(9Z)/18:1(11Z)); PGP(16:1(9Z)/18:1(11Z)); Palmitoleyl-CoA; Phosphate; Pyrophosphate; Water; cis-Vaccenoyl-CoA

Reactions:
1. NADH + Dihydroxyacetone phosphate + Hydrogen Ion => NAD + Glycerol 3-phosphate; catalysed by Glycerol-3-phosphate dehydrogenase [NAD(+)], cytoplasmic (GPD1)
2. Palmitoleyl-CoA + Glycerol 3-phosphate => Coenzyme A + LPA(16:1(9Z)/0:0); catalysed by Dihydroxyacetone phosphate acyltransferase (GNPAT)
3. LPA(16:1(9Z)/0:0) + cis-Vaccenoyl-CoA => Coenzyme A + PA(16:1(9Z)/18:1(11Z)); catalysed by 1-acyl-sn-glycerol-3-phosphate acyltransferase delta (AGPAT4)
4. Transport: PA(16:1(9Z)/18:1(11Z)) [Mitochondrial Outer Membrane] => PA(16:1(9Z)/18:1(11Z)) [Mitochondrial Inner Membrane]
5. PA(16:1(9Z)/18:1(11Z)) + Cytidine triphosphate => CDP-DG(16:1(9Z)/18:1(11Z)) + Pyrophosphate; catalysed by Phosphatidate cytidylyltransferase 2 (CDS2); EC 2.7.7.41
6. CDP-DG(16:1(9Z)/18:1(11Z)) + Glycerol 3-phosphate => Cytidine monophosphate + PGP(16:1(9Z)/18:1(11Z)); catalysed by CDP-diacylglycerol--glycerol-3-phosphate 3-phosphatidyltransferase, mitochondrial (PGS1); EC 2.7.8.5
7. Water + PGP(16:1(9Z)/18:1(11Z)) => PG(16:1(9Z)/18:1(11Z)) + Phosphate; catalysed by Protein tyrosine phosphatase, mitochondrial 1 (PTPMT1)
8. PG(16:1(9Z)/18:1(11Z)) + CDP-DG(22:5(7Z,10Z,13Z,16Z,19Z)/22:5(4Z,7Z,10Z,13Z,16Z)) => Cytidine monophosphate + CL(16:1(9Z)/18:1(11Z)/22:5(7Z,10Z,13Z,16Z,19Z)/22:5(4Z,7Z,10Z,13Z,16Z)); catalysed by CRLS1 protein (CRLS1)

Linked pathways:
Glycolysis via Dihydroxyacetone phosphate